MetaCyc:glycolysis I (from glucose 6-phosphate) in an organism or community that the file does not name
Subsystem of Model Exported from COBRA Toolbox (emilpaulitz/PCM), a genome-scale metabolic model of an organism or community that the file does not name. It holds 10 reactions and 20 genes.

reaction | equation | compartment | EC | gene rule | PMID
R00658: 2-phospho-D-glycerate hydro-lyase (phosphoenolpyruvate-forming) | 2-Phosphoglycerate <-> H2O, water + Phosphoenolpyruvate | chloroplast | 4.2.1.11 | KI387_023286 or lcl_JAHRHJ020000005.1_prot_KAH9314659.1_1211 | -
R00762: D-Fructose-1,6-bisphosphate 1-phosphohydrolase | H2O, water + Fructose 1,6-bisphosphate -> Orthophosphate + 2 H+, proton + D-Fructose 6-phosphate | chloroplast | 3.1.3.11 | KI387_013222 | -
R00756: ATP:D-fructose-6-phosphate 1-phosphotransferase | Adenosine 5-triphosphate + H+, proton + D-Fructose 6-phosphate -> Adenosine 5-diphosphate + Fructose 1,6-bisphosphate | chloroplast | 2.7.1.11 | KI387_011849 or KI387_022290 | -
R01512: ATP:3-phospho-D-glycerate 1-phosphotransferase | Adenosine 5-triphosphate + 3-Phosphoglycerate <-> Adenosine 5-diphosphate + 3-Phospho-D-glyceroyl phosphate | chloroplast | 2.7.2.3 | KI387_023957 | -
PyrK_h: Pyr kinase | Adenosine 5-diphosphate + Phosphoenolpyruvate + H+, proton -> Adenosine 5-triphosphate + Pyruvate | chloroplast | 2.7.1.40 | (At1g32440 and lcl_JAHRHJ020000007.1_prot_KAH9307843.1_655) or (lcl_JAHRHJ020000007.1_prot_KAH9307843.1_655 and At5g52920) | -
R00199: ATP:pyruvate,water phosphotransferase | H2O, water + Adenosine 5-triphosphate + Pyruvate -> Orthophosphate + Adenosine 5-monophosphate + Phosphoenolpyruvate + 2 H+, proton | chloroplast | 2.7.9.2 | GRMZM2G412611_T01.CDS | -
R01061: D-glyceraldehyde-3-phosphate:NAD+ oxidoreductase (phosphorylating) | NAD+ + Orthophosphate + Glyceraldehyde 3-phosphate <-> NADH + H+, proton + 3-Phospho-D-glyceroyl phosphate | chloroplast | 1.2.1.12, 1.2.1.59 | KI387_027202 | -
R01068: D-fructose-1,6-bisphosphate D-glyceraldehyde-3-phosphate-lyase (glycerone-phosphate-forming) | Fructose 1,6-bisphosphate <-> 4 H+, proton + Dihydroxyacetone phosphate + Glyceraldehyde 3-phosphate | chloroplast | 4.1.2.13 | KI387_022338 or KI387_031804 or lcl_JAHRHJ020000005.1_prot_KAH9313711.1_233 or lcl_JAHRHJ020000005.1_prot_KAH9314140.1_687 or lcl_JAHRHJ020003813.1_prot_KAH9287687.1_268 | -
R01015: D-glyceraldehyde-3-phosphate aldose-ketose-isomerase | Glyceraldehyde 3-phosphate <-> Dihydroxyacetone phosphate | chloroplast | 5.3.1.1 | KI387_013201 or lcl_JAHRHJ020000009.1_prot_KAH9301618.1_1729 | -
R02740: alpha-D-Glucose 6-phosphate ketol-isomerase | alpha-D-Glucose 6-phosphate <-> D-Fructose 6-phosphate | chloroplast | 5.3.1.9 | KI387_016264 or lcl_JAHRHJ020000003.1_prot_KAH9321625.1_1222 | -

Genes: KI387_023286, lcl_JAHRHJ020000005.1_prot_KAH9314659.1_1211, KI387_011849, KI387_022290, KI387_013222, KI387_013201, lcl_JAHRHJ020000009.1_prot_KAH9301618.1_1729, KI387_027202, KI387_022338, KI387_031804, lcl_JAHRHJ020000005.1_prot_KAH9313711.1_233, lcl_JAHRHJ020000005.1_prot_KAH9314140.1_687, lcl_JAHRHJ020003813.1_prot_KAH9287687.1_268, KI387_023957, KI387_016264, lcl_JAHRHJ020000003.1_prot_KAH9321625.1_1222, At1g32440, lcl_JAHRHJ020000007.1_prot_KAH9307843.1_655, At5g52920, GRMZM2G412611_T01.CDS